A KEGG organism pathway
Organism: Mesorhizobium sp. NBSH29
Projected from a reference pathway through KEGG orthologs, so not all of it need apply to this organism.
Only part of this genome's gene assignments is listed here.

Reactions:
* Cobalt-precorrin 4 => Cobalt-precorrin 5A. Cobalt-precorrin 4 + S-Adenosyl-L-methionine <=> Cobalt-precorrin 5A + S-Adenosyl-L-homocysteine (R05810, EC 2.1.1.271). Catalysed by precorrin-4/cobalt-precorrin-4 C11-methyltransferase: cobM (GA830_07810).
* Precorrin 4 => Precorrin 5. S-Adenosyl-L-methionine + Precorrin 4 <=> S-Adenosyl-L-homocysteine + Precorrin 5 (R05181, EC 2.1.1.133). Catalysed by precorrin-4/cobalt-precorrin-4 C11-methyltransferase: cobM.
* Hydrogenobyrinate a,c diamide => Cob(II)yrinate a,c diamide. Hydrogenobyrinate a,c diamide + Cobalt ion + ATP + H2O <=> Cob(II)yrinate a,c diamide + Orthophosphate + ADP + H+ (R05227, EC 6.6.1.2). Catalysed by cobaltochelatase CobT: cobT (GA830_02280).
* 5-Aminolevulinate => Porphobilinogen. 2 5-Aminolevulinate <=> Porphobilinogen + 2 H2O (R00036, EC 4.2.1.24). Catalysed by porphobilinogen synthase: hemB (GA830_11915).
* Glycine => 5-Aminolevulinate. Succinyl-CoA + Glycine <=> 5-Aminolevulinate + CoA + CO2 (R00830, EC 2.3.1.37). Catalysed by 5-aminolevulinate synthase: hemA (GA830_08530).

The pathway described above: Porphyrin metabolism - Mesorhizobium sp. NBSH29
KEGG pathway mesn00860
Class: Metabolism > Metabolism of cofactors and vitamins
